ecYeastGEM_Osm (SysBioChalmers/workshops): Amino sugar and nucleotide sugar metabolism
Organism: Saccharomyces cerevisiae S288C
64 reactions and 26 genes.

1. galactokinase (No1)
   ATP + D-galactose + 1.2456e-05 prot_P04385 -> ADP + alpha-D-galactose 1-phosphate + H+  (cytoplasm)
   Genes: GAL1

2. galactose-1-phosphate uridylyltransferase (No1)
   alpha-D-galactose 1-phosphate + H+ + UTP + 7.716e-06 prot_P08431 -> diphosphate + UDP-D-galactose  (cytoplasm)
   Genes: GAL7

3. UDPglucose 4-epimerase (reversible) (No1)
   UDP-D-galactose + 6.8083e-06 prot_P04397 -> UDP-D-glucose  (cytoplasm)
   Genes: GAL10

4. UDPglucose 4-epimerase (No1)
   UDP-D-glucose + 6.8083e-06 prot_P04397 -> UDP-D-galactose  (cytoplasm)
   Genes: GAL10

5. UDPglucose--hexose-1-phosphate uridylyltransferase (reversible) (No1)
   D-glucose 1-phosphate + UDP-D-galactose + 7.716e-06 prot_P08431 -> alpha-D-galactose 1-phosphate + UDP-D-glucose  (cytoplasm)
   Genes: GAL7

6. UDPglucose--hexose-1-phosphate uridylyltransferase (No1)
   alpha-D-galactose 1-phosphate + UDP-D-glucose + 7.716e-06 prot_P08431 -> D-glucose 1-phosphate + UDP-D-galactose  (cytoplasm)
   Genes: GAL7

7. UTP-glucose-1-phosphate uridylyltransferase (arm)
   D-glucose 1-phosphate + H+ + UTP -> pmet_r_1084  (cytoplasm)
   Genes: YHL012W or UGP1

8. UTP-glucose-1-phosphate uridylyltransferase (No1)
   pmet_r_1084 + 2.9728e-06 prot_P38709 -> diphosphate + UDP-D-glucose  (cytoplasm)
   Genes: YHL012W

9. UTP-glucose-1-phosphate uridylyltransferase (reversible) (arm)
   diphosphate + UDP-D-glucose -> pmet_r_1084_REV  (cytoplasm)
   Genes: YHL012W or UGP1

10. UTP-glucose-1-phosphate uridylyltransferase (reversible) (No1)
   4.3745e-05 prot_P38709 + pmet_r_1084_REV -> D-glucose 1-phosphate + H+ + UTP  (cytoplasm)
   Genes: YHL012W

11. phosphoglucomutase (reversible) (arm)
   D-glucose 1-phosphate -> pmet_r_0888_REV  (cytoplasm)
   Genes: PGM2 or PGM1

12. phosphoglucomutase (reversible) (No1)
   1.292e-06 prot_P37012 + pmet_r_0888_REV -> D-glucose 6-phosphate  (cytoplasm)
   Genes: PGM2

13. glucose-6-phosphate isomerase (No1)
   D-glucose 6-phosphate + 4.0552e-07 prot_P12709 -> D-fructose 6-phosphate  (cytoplasm)
   Genes: PGI1

14. glutamine-fructose-6-phosphate transaminase (arm)
   D-fructose 6-phosphate + L-glutamine -> pmet_r_0477  (cytoplasm)
   Genes: YMR084W or GFA1

15. glutamine-fructose-6-phosphate transaminase (No1)
   pmet_r_0477 + 7.8247e-06 prot_A2P2R3 -> alpha-D-glucosamine 6-phosphate + L-glutamate  (cytoplasm)
   Genes: YMR084W

16. N-acetylglucosamine-6-phosphate synthase (No1)
   acetyl-CoA + alpha-D-glucosamine 6-phosphate + 7.3099e-06 prot_P43577 -> coenzyme A + H+ + N-acetyl-D-glucosamine 6-phosphate  (cytoplasm)
   Genes: GNA1

17. phosphoacetylglucosamine mutase (No1)
   N-acetyl-D-glucosamine 6-phosphate + 9.4482e-05 prot_P38628 -> N-acetyl-alpha-D-glucosamine 1-phosphate  (cytoplasm)
   Genes: PCM1

18. UDP-N-acetylglucosamine diphosphorylase (No1)
   H+ + N-acetyl-alpha-D-glucosamine 1-phosphate + UTP + 7.8691e-05 prot_P43123 -> diphosphate + UDP-N-acetyl-alpha-D-glucosamine  (cytoplasm)
   Genes: QRI1

19. chitin synthase (arm)
   UDP-N-acetyl-alpha-D-glucosamine -> pmet_r_0272  (cytoplasm)
   Genes: CHS3 or CHS2 or CHS1

20. chitin synthase (No1)
   pmet_r_0272 + 6.8477e-07 prot_P29465 -> chitin + H+ + UDP  (cytoplasm)
   Genes: CHS3

21. chitin deacetylase (arm)
   chitin + H2O -> pmet_r_0271  (cytoplasm)
   Genes: CDA1 or CDA2

22. chitin deacetylase (No1)
   pmet_r_0271 [cytoplasm] + 5.0272e-07 prot_Q06702 [cytoplasm] -> acetate [cytoplasm] + chitosan [cell envelope] + H+ [cytoplasm]
   Genes: CDA1

23. chitin deacetylase (No2)
   pmet_r_0271 [cytoplasm] + 5.0272e-07 prot_Q06703 [cytoplasm] -> acetate [cytoplasm] + chitosan [cell envelope] + H+ [cytoplasm]
   Genes: CDA2

24. chitin synthase (No2)
   pmet_r_0272 + 6.8477e-07 prot_P14180 -> chitin + H+ + UDP  (cytoplasm)
   Genes: CHS2

25. chitin synthase (No3)
   pmet_r_0272 + 6.8477e-07 prot_P08004 -> chitin + H+ + UDP  (cytoplasm)
   Genes: CHS1

26. UDP-N-acetylglucosamine diphosphorylase (reversible) (No1)
   diphosphate + UDP-N-acetyl-alpha-D-glucosamine + 3.3069e-05 prot_P43123 -> H+ + N-acetyl-alpha-D-glucosamine 1-phosphate + UTP  (cytoplasm)
   Genes: QRI1

27. phosphoacetylglucosamine mutase (reversible) (No1)
   N-acetyl-alpha-D-glucosamine 1-phosphate + 9.4482e-05 prot_P38628 -> N-acetyl-D-glucosamine 6-phosphate  (cytoplasm)
   Genes: PCM1

28. N-acetylglucosamine-6-phosphate synthase (reversible) (No1)
   coenzyme A + H+ + N-acetyl-D-glucosamine 6-phosphate + 7.3099e-06 prot_P43577 -> acetyl-CoA + alpha-D-glucosamine 6-phosphate  (cytoplasm)
   Genes: GNA1

29. phosphoglucosamine mutase (reversible) (No1)
   alpha-D-glucosamine 6-phosphate + 9.4482e-05 prot_P38628 -> alpha-D-glucosamine 1-phosphate  (cytoplasm)
   Genes: PCM1

30. phosphoglucosamine mutase (No1)
   alpha-D-glucosamine 1-phosphate + 9.4482e-05 prot_P38628 -> alpha-D-glucosamine 6-phosphate  (cytoplasm)
   Genes: PCM1

31. glutamine-fructose-6-phosphate transaminase (No2)
   pmet_r_0477 + 7.8247e-06 prot_P14742 -> alpha-D-glucosamine 6-phosphate + L-glutamate  (cytoplasm)
   Genes: GFA1

32. glucose-6-phosphate isomerase (reversible) (No1)
   D-fructose 6-phosphate + 4.0552e-07 prot_P12709 -> D-glucose 6-phosphate  (cytoplasm)
   Genes: PGI1

33. phosphoglucomutase (arm)
   D-glucose 6-phosphate -> pmet_r_0888  (cytoplasm)
   Genes: PGM2 or PGM1

34. phosphoglucomutase (No1)
   pmet_r_0888 + 1.292e-06 prot_P37012 -> D-glucose 1-phosphate  (cytoplasm)
   Genes: PGM2

35. phosphoglucomutase (No2)
   pmet_r_0888 + 1.292e-06 prot_P33401 -> D-glucose 1-phosphate  (cytoplasm)
   Genes: PGM1

36. mannose-6-phosphate isomerase (reversible) (No1)
   D-fructose 6-phosphate + 1.9701e-06 prot_P29952 -> D-mannose 6-phosphate  (cytoplasm)
   Genes: PMI40

37. mannose-6-phosphate isomerase (No1)
   D-mannose 6-phosphate + 1.3889e-05 prot_P29952 -> D-fructose 6-phosphate  (cytoplasm)
   Genes: PMI40

38. phosphomannomutase (reversible) (No1)
   D-mannose 6-phosphate + 0.0003367 prot_P07283 -> D-mannose 1-phosphate  (cytoplasm)
   Genes: SEC53

39. mannose-1-phosphate guanylyltransferase (No1)
   D-mannose 1-phosphate + GTP + H+ + 1.418e-06 prot_P41940 -> diphosphate + GDP-alpha-D-mannose  (cytoplasm)
   Genes: PSA1

40. phosphomannomutase (No1)
   D-mannose 1-phosphate + 6.3131e-05 prot_P07283 -> D-mannose 6-phosphate  (cytoplasm)
   Genes: SEC53

41. phosphoglucomutase (reversible) (No2)
   1.292e-06 prot_P33401 + pmet_r_0888_REV -> D-glucose 6-phosphate  (cytoplasm)
   Genes: PGM1

42. UTP-glucose-1-phosphate uridylyltransferase (reversible) (No2)
   1.0288e-05 prot_P32861 + pmet_r_1084_REV -> D-glucose 1-phosphate + H+ + UTP  (cytoplasm)
   Genes: UGP1

43. UTP-glucose-1-phosphate uridylyltransferase (No2)
   pmet_r_1084 + 1.0288e-05 prot_P32861 -> diphosphate + UDP-D-glucose  (cytoplasm)
   Genes: UGP1

44. hexokinase (D-fructose:ATP) (arm)
   ATP + D-fructose -> pmet_r_0533  (cytoplasm)
   Genes: NGK1 or HXK1 or HXK2

45. hexokinase (D-fructose:ATP) (No1)
   pmet_r_0533 + 4.4587e-06 prot_Q06204 -> ADP + D-fructose 6-phosphate + H+  (cytoplasm)
   Genes: NGK1

46. hexokinase (D-fructose:ATP) (No2)
   pmet_r_0533 + 1.0138e-06 prot_P04806 -> ADP + D-fructose 6-phosphate + H+  (cytoplasm)
   Genes: HXK1

47. hexokinase (D-fructose:ATP) (No3)
   pmet_r_0533 + 2.1924e-06 prot_P04807 -> ADP + D-fructose 6-phosphate + H+  (cytoplasm)
   Genes: HXK2

48. hexokinase (D-glucose:ATP) (arm)
   ATP + D-glucose -> pmet_r_0534  (cytoplasm)
   Genes: NGK1 or GLK1 or HXK1 or HXK2

49. hexokinase (D-glucose:ATP) (No1)
   0.00016633 prot_Q06204 + pmet_r_0534 -> ADP + D-glucose 6-phosphate + H+  (cytoplasm)
   Genes: NGK1

50. hexokinase (D-glucose:ATP) (No2)
   pmet_r_0534 + 1.0138e-06 prot_P17709 -> ADP + D-glucose 6-phosphate + H+  (cytoplasm)
   Genes: GLK1

51. hexokinase (D-glucose:ATP) (No3)
   1.0138e-06 prot_P04806 + pmet_r_0534 -> ADP + D-glucose 6-phosphate + H+  (cytoplasm)
   Genes: HXK1

52. hexokinase (D-glucose:ATP) (No4)
   2.1924e-06 prot_P04807 + pmet_r_0534 -> ADP + D-glucose 6-phosphate + H+  (cytoplasm)
   Genes: HXK2

53. hexokinase (D-mannose:ATP) (arm)
   ATP + D-mannose -> pmet_r_0535  (cytoplasm)
   Genes: NGK1 or HXK1 or HXK2

54. hexokinase (D-mannose:ATP) (No1)
   4.4587e-06 prot_Q06204 + pmet_r_0535 -> ADP + D-mannose 6-phosphate + H+  (cytoplasm)
   Genes: NGK1

55. hexokinase (D-mannose:ATP) (No2)
   1.0138e-06 prot_P04806 + pmet_r_0535 -> ADP + D-mannose 6-phosphate + H+  (cytoplasm)
   Genes: HXK1

56. hexokinase (D-mannose:ATP) (No3)
   2.1924e-06 prot_P04807 + pmet_r_0535 -> ADP + D-mannose 6-phosphate + H+  (cytoplasm)
   Genes: HXK2

57. phosphopentomutase (arm)
   alpha-D-ribose 1-phosphate(2-) -> pmet_r_0907  (cytoplasm)
   Genes: PGM1 or PGM2 or PRM15

58. phosphopentomutase (No1)
   1.292e-06 prot_P33401 + pmet_r_0907 -> ribose-5-phosphate  (cytoplasm)
   Genes: PGM1

59. phosphopentomutase (reversible) (arm)
   ribose-5-phosphate -> pmet_r_0907_REV  (cytoplasm)
   Genes: PGM1 or PGM2 or PRM15

60. phosphopentomutase (reversible) (No1)
   1.292e-06 prot_P33401 + pmet_r_0907_REV -> alpha-D-ribose 1-phosphate(2-)  (cytoplasm)
   Genes: PGM1

61. phosphopentomutase (reversible) (No2)
   1.292e-06 prot_P37012 + pmet_r_0907_REV -> alpha-D-ribose 1-phosphate(2-)  (cytoplasm)
   Genes: PGM2

62. phosphopentomutase (reversible) (No3)
   1.6057e-06 prot_Q03262 + pmet_r_0907_REV -> alpha-D-ribose 1-phosphate(2-)  (cytoplasm)
   Genes: PRM15

63. phosphopentomutase (No2)
   1.292e-06 prot_P37012 + pmet_r_0907 -> ribose-5-phosphate  (cytoplasm)
   Genes: PGM2

64. phosphopentomutase (No3)
   pmet_r_0907 + 1.6057e-06 prot_Q03262 -> ribose-5-phosphate  (cytoplasm)
   Genes: PRM15

Genes: CDA1, CDA2, CHS3, CHS2, CHS1, GAL1, GAL7, PGI1, YMR084W, GFA1, NGK1, HXK1, HXK2, GLK1, PSA1, PMI40, GNA1, PCM1, PGM2, PGM1, SEC53, PRM15, QRI1, GAL10, YHL012W, UGP1